Thiamine metabolism in Sulfuricurvum kujiense DSM 16994
Subsystem of KBase model GCF_000183725.1, a genome-scale metabolic model of Sulfuricurvum kujiense DSM 16994. It holds 4 reactions and 3 genes.
The model file names no subsystems; reactions are grouped by the subsystem or pathway that their identifiers have in BiGG, VMH, KEGG or MetaCyc, so a group may be only a fragment of its pathway.

- Pyruvate + H+ + Glyceraldehyde3-phosphate => CO2 + 1-deoxy-D-xylulose5-phosphate in the cytosol. 1-Deoxy-D-xylulose-5-phosphate pyruvate-lyase (carboxylating) (EC 2.2.1.7), encoded by SULKU_RS09605.
- ATP + H+ + 4-Amino-5-phosphomethyl-2-methylpyrimidine => ADP + 4-Amino-2-methyl-5-diphosphomethylpyrimidine in the cytosol. ATP:4-amino-2-methyl-5-phosphomethylpyrimidine phosphotransferase (EC 2.7.4.7), no gene assigned.
- 4-Methyl-5--2-phosphoethyl-thiazole + 4-Amino-2-methyl-5-diphosphomethylpyrimidine <=> PPi + Thiamine phosphate in the cytosol. 2-methyl-4-amino-5-hydroxymethylpyrimidine-diphosphate:4-methyl-5-(2-phosphoethyl)-thiazole 2-methyl-4-aminopyridine-5-methenyltransferase (EC 2.5.1.3), encoded by SULKU_RS05695.
- ATP + H+ + Thiamine phosphate <=> ADP + TPP in the cytosol. ATP:thiamin-phosphate phosphotransferase (EC 2.7.4.16), encoded by SULKU_RS07925.